Cardiolipin Biosynthesis CL(15:0/15:1(9Z)/15:1(9Z)/25:1(11Z)) (SMP0010772, PW011630)

Organism: Saccharomyces cerevisiae
Category: Metabolite Pathway / Metabolic

Summary
The biosynthesis of cardiolipin (CL) begins in the endoplasmic reticulum. Glycerone phosphate interacts with an NADPH resulting in the release of NADP and glycerol 3-phosphate. Glycerol 3-phosphate reacts with glycerol-3-phosphate O-acyltransferase resulting in the release of 1-acyl-sn-glycerol 3-phosphate (lysophosphatidic acid or LysoPA). The resulting compound reacts with an acyl-CoA via lysophosphatidate acyltransferase, resulting in the release of a phosphatidic acid (PA or 1,2-diacyl-sn-glycerol 3-phosphate). Phosphatidic acid is transported to the mitochondrial outer membrane. Once in, it gets transported into the mitochondrial inner membrane. The phosphatidic acid reacts with cytidine triphosphate through a phosphatidate cytidyltransferase resulting in the release of a CDP-diacylglycerol (CDP-DG). The resulting compound reacts with a glycerol 3-phosphate through a CDP-diacylglycerol-glycerol-3-phosphate 3-phosphatidyltransferase resulting in the release of cytidine monophosphate and phosphatidylglycerophosphate (PGP). PGP reacts with phosphatidylglycerophosphatase GEP4 resulting in the release of phosphatidylglycerol (PG). PG reacts with a CDP-DG through a cardiolipin synthase resulting in the release of CL and cytidine monophosphate. Cardiolipin remodelling begins with the removal of an acyl chain to form 1-monolysocardiolipin (1-MLCL) via the lipase Cld1p. This is followed by the enzyme Taz1p transferring an acyl chain from a phospholipid (e.g. phosphatidylcholine) to reform cardiolipin.

Steps
1. Hydrogen Ion + Glycerone phosphate + NADPH => NADP + Glycerol 3-phosphate
2. (2E)-Hexadecenoyl-CoA + Glycerol 3-phosphate => Coenzyme A + 1-palmitoylglycerol 3-phosphate; catalyst: Glycerol-3-phosphate O-acyltransferase (GPT2, SCT1)
3. Palmityl-CoA + 1-palmitoylglycerol 3-phosphate => Coenzyme A + PA(15:0/15:1(9Z)); catalyst: oleoyl-CoA: lysophosphatidate acyltransferase (LOA1, ALE1, TGL4, SLC1, TGL5)
4. Transport: PA(15:0/15:1(9Z)) [Mitochondrial Outer Membrane] => PA(15:0/15:1(9Z)) [Inner Membrane]; transporter: Ups1/Mdm35p heterodimer (UPS1, MDM35)
5. Transport: PA(15:0/15:1(9Z)) [Endoplasmic Reticulum] => PA(15:0/15:1(9Z)) [Mitochondrial Outer Membrane]; transporter: ERMES COMPLEX (MMM1, MDM12, MDM10, MDM34)
6. PA(15:0/15:1(9Z)) + Cytidine triphosphate + Hydrogen Ion => CDP-DG(15:0/15:1(9Z)) + Pyrophosphate; catalyst: Phosphatidate cytidylyltransferase (CDS1, TAM41); EC 2.7.7.41
7. CDP-DG(15:0/15:1(9Z)) + Glycerol 3-phosphate => PGP(15:0/15:1(9Z)) + Cytidine monophosphate + Hydrogen Ion; catalyst: CDP-diacylglycerol--glycerol-3-phosphate 3-phosphatidyltransferase (PGS1); EC 2.7.8.5
8. PGP(15:0/15:1(9Z)) + Water => PG(15:0/15:1(9Z)) + Phosphate; catalyst: Phosphatidylglycerophosphatase GEP4, mitochondrial (GEP4); EC 3.1.3.27
9. PG(15:0/15:1(9Z)) + CDP-DG(15:1(9Z)/25:1(11Z)) => Cytidine monophosphate + CL(15:0/15:1(9Z)/15:1(9Z)/25:1(11Z)) + Hydrogen Ion; catalyst: Cardiolipin synthase (CMP-forming) (CRD1); EC 2.7.8.41
10. CL(15:0/15:1(9Z)/15:1(9Z)/25:1(11Z)) => CL(15:0/15:1(9Z)/15:1(9Z)/25:1(11Z)) (the change is not specified)
11. CL(15:0/15:1(9Z)/15:1(9Z)/25:1(11Z)) => 1-MLCL(0:0/15:0/15:1(9Z)/15:1(9Z)); catalyst: lipase Cldp1 (CENPK1137D_3078)
12. 1-MLCL(0:0/15:0/15:1(9Z)/15:1(9Z)) => 2-MLCL(15:0/15:1(9Z)/15:1(9Z)/0:0)
13. 2-MLCL(15:0/15:1(9Z)/15:1(9Z)/0:0) => 2-MLCL(15:0/15:1(9Z)/15:1(9Z)/0:0) (the change is not specified)
14. 2-MLCL(15:0/15:1(9Z)/15:1(9Z)/0:0) => CL(15:0/15:1(9Z)/15:1(9Z)/25:1(11Z)); catalyst: transacylase Taz1p (CENPK1137D_1833)

Proteins
Glycerol-3-phosphate O-acyltransferase 2 (GPT2, P36148); Glycerol-3-phosphate O-acyltransferase 1 (SCT1, P32784); acyl-CoA:lyso-phospholipid acyltransferase (ALE1, Q08548); Probable 1-acyl-sn-glycerol-3-phosphate acyltransferase (SLC1, P33333); Lipase 4 (TGL4, P36165); Lysophosphatidic acid:oleoyl-CoA acyltransferase 1 (LOA1, Q06508); Lipase 5 (TGL5, Q12043); CDP-diacylglycerol--glycerol-3-phosphate 3-phosphatidyltransferase (PGS1, P25578); Phosphatidate cytidylyltransferase, mitochondrial (TAM41, P53230); Phosphatidylglycerophosphatase GEP4, mitochondrial (GEP4, P38812); Protein UPS1, mitochondrial (UPS1, Q05776); Mitochondrial distribution and morphology protein 34 (MDM34, P53083); Phosphatidate cytidylyltransferase (CDS1, P38221); Mitochondrial distribution and morphology protein 35 (MDM35, O60200); Maintenance of mitochondrial morphology protein 1 (MMM1, P41800); Mitochondrial distribution and morphology protein 10 (MDM10, P18409); Mitochondrial distribution and morphology protein 12 (MDM12, Q92328); Cardiolipin synthase (CMP-forming) (CRD1, Q07560); lipase Cldp1 (CENPK1137D_3078, N1P9W4); transacylase Taz1p (CENPK1137D_1833, N1NWI7)

Metabolites
(2E)-Hexadecenoyl-CoA; 1-MLCL(0:0/15:0/15:1(9Z)/15:1(9Z)); 1-palmitoylglycerol 3-phosphate; 2-MLCL(15:0/15:1(9Z)/15:1(9Z)/0:0); CDP-DG(15:0/15:1(9Z)); CDP-DG(15:1(9Z)/25:1(11Z)); CL(15:0/15:1(9Z)/15:1(9Z)/25:1(11Z)); Coenzyme A; Cytidine monophosphate; Cytidine triphosphate; Glycerol 3-phosphate; Glycerone phosphate; Hydrogen Ion; NADP; NADPH; PA(15:0/15:1(9Z)); PG(15:0/15:1(9Z)); PGP(15:0/15:1(9Z)); Palmityl-CoA; Phosphate; Pyrophosphate; Water

References
PMID 8196651, PMID 7961476, PMID 15210723, PMID 7476212, PMID 8789261, PMID 9169874, PMID 11544256, PMID 8196765, PMID 24374639, PMID 7608137, PMID 1332308, PMID 8972579, PMID 8203164